A KEGG organism pathway
Organism: Vibrio diabolicus (Prokaryotes > Bacteria > other Gammaproteobacteria > Vibrio) (part 1 of 3)
Derived from the reference map by orthology, which does not show that the pathway is active here.

Reaction sequence 1
1) L-Glutamate <=> L-Glutamyl-tRNA(Glu). tRNA(Glu) + L-Glutamate + ATP <=> L-Glutamyl-tRNA(Glu) + Diphosphate + AMP (R05578, EC 6.1.1.17). Catalysed by glutamyl-tRNA synthetase: AL552_12220.
2) L-Glutamyl-tRNA(Glu) <=> (S)-4-Amino-5-oxopentanoate. L-Glutamyl-tRNA(Glu) + NADPH + H+ <=> (S)-4-Amino-5-oxopentanoate + tRNA(Glu) + NADP+ (R04109, EC 1.2.1.70). Catalysed by glutamyl-tRNA reductase: AL552_12110.
3) (S)-4-Amino-5-oxopentanoate <=> 5-Aminolevulinate. 5-Aminolevulinate <=> (S)-4-Amino-5-oxopentanoate (R02272, EC 5.4.3.8). Catalysed by glutamate-1-semialdehyde 2,1-aminomutase: hemL (AL552_21030).
4) 5-Aminolevulinate <=> Porphobilinogen. 2 5-Aminolevulinate <=> Porphobilinogen + 2 H2O (R00036, EC 4.2.1.24). Catalysed by porphobilinogen synthase: AL552_25170.
5) Porphobilinogen <=> Hydroxymethylbilane. 4 Porphobilinogen + H2O <=> Hydroxymethylbilane + 4 Ammonia (R00084, EC 2.5.1.61). Catalysed by hydroxymethylbilane synthase: AL552_23985.
6) Hydroxymethylbilane <=> Uroporphyrinogen III. Hydroxymethylbilane <=> Uroporphyrinogen III + H2O (R03165, EC 4.2.1.75). Catalysed by uroporphyrinogen-III synthase: AL552_23990.
7) Uroporphyrinogen III <=> Coproporphyrinogen III. Uroporphyrinogen III <=> Coproporphyrinogen III + 4 CO2 (R03197, EC 4.1.1.37). Catalysed by uroporphyrinogen decarboxylase: AL552_23435.
8) Coproporphyrinogen III <=> Protoporphyrinogen IX. Coproporphyrinogen III + Oxygen <=> Protoporphyrinogen IX + 2 CO2 + 2 H2O (R03220, EC 1.3.3.3). Catalysed by coproporphyrinogen III oxidase: AL552_24750. Alternatively: Coproporphyrinogen III + 2 S-Adenosyl-L-methionine <=> Protoporphyrinogen IX + 2 CO2 + 2 L-Methionine + 2 5'-Deoxyadenosine (R06895, EC 1.3.98.3). Catalysed by oxygen-independent coproporphyrinogen III oxidase: hemN (AL552_25225).
9) Protoporphyrinogen IX <=> Protoporphyrin. Protoporphyrinogen IX + 3 Quinone <=> Protoporphyrin + 3 Hydroquinone (R09489, EC 1.3.5.3). Catalysed by menaquinone-dependent protoporphyrinogen oxidase: AL552_24255.
10) Protoporphyrin <=> Heme. Protoporphyrin + Fe2+ <=> Heme + 2 H+ (R00310, EC 4.98.1.1). Catalysed by protoporphyrin/coproporphyrin ferrochelatase: AL552_12505.

Reaction sequence 2
1) Pyruvate <=> (S)-2-Acetolactate. (S)-2-Acetolactate + CO2 <=> 2 Pyruvate (R00226, EC 2.2.1.6). Catalysed by acetolactate synthase I/II/III large subunit: alsS (AL552_05900), AL552_10175, AL552_24630; acetolactate synthase I/III small subunit: AL552_10180; acetolactate synthase II small subunit: AL552_24625.
2) (S)-2-Acetolactate <=> 3-Hydroxy-3-methyl-2-oxobutanoic acid (R05071, EC 1.1.1.86). Catalysed by ketol-acid reductoisomerase: AL552_24810.
3) 3-Hydroxy-3-methyl-2-oxobutanoic acid <=> (R)-2,3-Dihydroxy-3-methylbutanoate. (R)-2,3-Dihydroxy-3-methylbutanoate + NADP+ <=> 3-Hydroxy-3-methyl-2-oxobutanoic acid + NADPH + H+ (R04440, EC 1.1.1.86). Catalysed by ketol-acid reductoisomerase: AL552_24810.
Alternative to steps 2-3: (S)-2-Acetolactate => (R)-2,3-Dihydroxy-3-methylbutanoate. (R)-2,3-Dihydroxy-3-methylbutanoate + NADP+ <=> (S)-2-Acetolactate + NADPH + H+ (R04439, EC 1.1.1.86). Catalysed by ketol-acid reductoisomerase: AL552_24810.
4) (R)-2,3-Dihydroxy-3-methylbutanoate <=> 3-Methyl-2-oxobutanoic acid. (R)-2,3-Dihydroxy-3-methylbutanoate <=> 3-Methyl-2-oxobutanoic acid + H2O (R04441, EC 4.2.1.9). Catalysed by dihydroxy-acid dehydratase: AL552_24615.
5) 3-Methyl-2-oxobutanoic acid <=> L-Valine. L-Valine + 2-Oxoglutarate <=> 3-Methyl-2-oxobutanoic acid + L-Glutamate (R01214, EC 2.6.1.42). Catalysed by branched-chain amino acid aminotransferase: AL552_24620.
6) New starting compound: 2-Oxobutanoate <=> (S)-2-Aceto-2-hydroxybutanoate. Pyruvate + 2-Oxobutanoate <=> (S)-2-Aceto-2-hydroxybutanoate + CO2 (R08648, EC 2.2.1.6). Catalysed by acetolactate synthase I/II/III large subunit: alsS, AL552_10175, AL552_24630; acetolactate synthase I/III small subunit: AL552_10180; acetolactate synthase II small subunit: AL552_24625.
7) (S)-2-Aceto-2-hydroxybutanoate <=> (R)-3-Hydroxy-3-methyl-2-oxopentanoate (R05069, EC 1.1.1.86). Catalysed by ketol-acid reductoisomerase: AL552_24810.
8) (R)-3-Hydroxy-3-methyl-2-oxopentanoate <=> (R)-2,3-Dihydroxy-3-methylpentanoate. (R)-2,3-Dihydroxy-3-methylpentanoate + NADP+ <=> (R)-3-Hydroxy-3-methyl-2-oxopentanoate + NADPH + H+ (R05068, EC 1.1.1.86). Catalysed by ketol-acid reductoisomerase: AL552_24810.
9) (R)-2,3-Dihydroxy-3-methylpentanoate <=> (S)-3-Methyl-2-oxopentanoic acid. (R)-2,3-Dihydroxy-3-methylpentanoate <=> (S)-3-Methyl-2-oxopentanoic acid + H2O (R05070, EC 4.2.1.9). Catalysed by dihydroxy-acid dehydratase: AL552_24615.
10) (S)-3-Methyl-2-oxopentanoic acid <=> L-Isoleucine. L-Isoleucine + 2-Oxoglutarate <=> (S)-3-Methyl-2-oxopentanoic acid + L-Glutamate (R02199, EC 2.6.1.42). Catalysed by branched-chain amino acid aminotransferase: AL552_24620.

Reaction sequence 3
1) 5-Phospho-alpha-D-ribose 1-diphosphate <=> 1-(5-Phospho-D-ribosyl)-ATP. 1-(5-Phospho-D-ribosyl)-ATP + Diphosphate <=> ATP + 5-Phospho-alpha-D-ribose 1-diphosphate (R01071, EC 2.4.2.17). Catalysed by ATP phosphoribosyltransferase: AL552_13965.
2) 1-(5-Phospho-D-ribosyl)-ATP <=> Phosphoribosyl-AMP. 1-(5-Phospho-D-ribosyl)-ATP + H2O <=> Phosphoribosyl-AMP + Diphosphate (R04035, EC 3.6.1.31). Catalysed by phosphoribosyl-AMP cyclohydrolase / phosphoribosyl-ATP pyrophosphohydrolase: AL552_14000.
3) Phosphoribosyl-AMP <=> 5-(5-Phospho-D-ribosylaminoformimino)-1-(5-phosphoribosyl)-imidazole-4-carboxamide. Phosphoribosyl-AMP + H2O <=> 5-(5-Phospho-D-ribosylaminoformimino)-1-(5-phosphoribosyl)-imidazole-4-carboxamide (R04037, EC 3.5.4.19). Catalysed by phosphoribosyl-AMP cyclohydrolase / phosphoribosyl-ATP pyrophosphohydrolase: AL552_14000.
4) 5-(5-Phospho-D-ribosylaminoformimino)-1-(5-phosphoribosyl)-imidazole-4-carboxamide <=> N-(5'-Phospho-D-1'-ribulosylformimino)-5-amino-1-(5''-phospho-D-ribosyl)-4-imidazolecarboxamide (R04640, EC 5.3.1.16). Catalysed by phosphoribosylformimino-5-aminoimidazole carboxamide ribotide isomerase: hisA (AL552_13990).
5) N-(5'-Phospho-D-1'-ribulosylformimino)-5-amino-1-(5''-phospho-D-ribosyl)-4-imidazolecarboxamide <=> D-erythro-1-(Imidazol-4-yl)glycerol 3-phosphate. N-(5'-Phospho-D-1'-ribulosylformimino)-5-amino-1-(5''-phospho-D-ribosyl)-4-imidazolecarboxamide + L-Glutamine <=> D-erythro-1-(Imidazol-4-yl)glycerol 3-phosphate + 1-(5'-Phosphoribosyl)-5-amino-4-imidazolecarboxamide + L-Glutamate (R04558, EC 4.3.2.10). Catalysed by imidazole glycerol-phosphate synthase subunit HisF: hisF (AL552_13995); imidazole glycerol-phosphate synthase subunit HisH: hisH (AL552_13985).
6) D-erythro-1-(Imidazol-4-yl)glycerol 3-phosphate <=> 3-(Imidazol-4-yl)-2-oxopropyl phosphate. D-erythro-1-(Imidazol-4-yl)glycerol 3-phosphate <=> 3-(Imidazol-4-yl)-2-oxopropyl phosphate + H2O (R03457, EC 4.2.1.19). Catalysed by imidazoleglycerol-phosphate dehydratase / histidinol-phosphatase: AL552_13980.
7) 3-(Imidazol-4-yl)-2-oxopropyl phosphate <=> L-Histidinol phosphate. L-Histidinol phosphate + 2-Oxoglutarate <=> 3-(Imidazol-4-yl)-2-oxopropyl phosphate + L-Glutamate (R03243, EC 2.6.1.9). Catalysed by histidinol-phosphate aminotransferase: AL552_13975.
8) L-Histidinol phosphate <=> L-Histidinol. L-Histidinol phosphate + H2O <=> L-Histidinol + Orthophosphate (R03013, EC 3.1.3.15). Catalysed by imidazoleglycerol-phosphate dehydratase / histidinol-phosphatase: AL552_13980.
9) L-Histidinol <=> L-Histidinal. L-Histidinol + NAD+ <=> L-Histidinal + NADH + H+ (R03012, EC 1.1.1.23). Catalysed by histidinol dehydrogenase: hisD (AL552_13970).
10) L-Histidinal <=> L-Histidine. L-Histidinal + H2O + NAD+ <=> L-Histidine + NADH + H+ (R01163, EC 1.1.1.23). Catalysed by histidinol dehydrogenase: hisD.

Reaction sequence 4
1) GTP <=> 2,5-Diamino-6-(5-phospho-D-ribosylamino)pyrimidin-4(3H)-one. GTP + 4 H2O <=> Formate + 2,5-Diamino-6-(5-phospho-D-ribosylamino)pyrimidin-4(3H)-one + 2 Orthophosphate (R00425, EC 3.5.4.25). Catalysed by GTP cyclohydrolase II: ribA (AL552_03160), ribA (AL552_18265); 3,4-dihydroxy 2-butanone 4-phosphate synthase / GTP cyclohydrolase II: ribB (AL552_11710).
2) 2,5-Diamino-6-(5-phospho-D-ribosylamino)pyrimidin-4(3H)-one <=> 5-Amino-6-(5'-phosphoribosylamino)uracil. 2,5-Diamino-6-(5-phospho-D-ribosylamino)pyrimidin-4(3H)-one + H2O <=> 5-Amino-6-(5'-phosphoribosylamino)uracil + Ammonia (R03459, EC 3.5.4.26). Catalysed by diaminohydroxyphosphoribosylaminopyrimidine deaminase / 5-amino-6-(5-phosphoribosylamino)uracil reductase: ribD (AL552_11700).
3) 5-Amino-6-(5'-phosphoribosylamino)uracil <=> 5-Amino-6-(5'-phospho-D-ribitylamino)uracil. 5-Amino-6-(5'-phospho-D-ribitylamino)uracil + NADP+ <=> 5-Amino-6-(5'-phosphoribosylamino)uracil + NADPH + H+ (R03458, EC 1.1.1.193). Catalysed by diaminohydroxyphosphoribosylaminopyrimidine deaminase / 5-amino-6-(5-phosphoribosylamino)uracil reductase: ribD.
4) 5-Amino-6-(5'-phospho-D-ribitylamino)uracil <=> 5-Amino-6-(1-D-ribitylamino)uracil. 5-Amino-6-(5'-phospho-D-ribitylamino)uracil + H2O <=> 5-Amino-6-(1-D-ribitylamino)uracil + Orthophosphate (R07280, EC 3.1.3.104). Catalysed by FMN hydrolase / 5-amino-6-(5-phospho-D-ribitylamino)uracil phosphatase: AL552_23945.
5) New starting compound: D-Ribulose 5-phosphate <=> L-3,4-Dihydroxybutan-2-one 4-phosphate. D-Ribulose 5-phosphate <=> L-3,4-Dihydroxybutan-2-one 4-phosphate + Formate (R07281, EC 4.1.99.12). Catalysed by 3,4-dihydroxy 2-butanone 4-phosphate synthase: AL552_05130; 3,4-dihydroxy 2-butanone 4-phosphate synthase / GTP cyclohydrolase II: ribB.
6) 5-Amino-6-(1-D-ribitylamino)uracil + L-3,4-Dihydroxybutan-2-one 4-phosphate <=> 6,7-Dimethyl-8-(D-ribityl)lumazine. 5-Amino-6-(1-D-ribitylamino)uracil + L-3,4-Dihydroxybutan-2-one 4-phosphate <=> 6,7-Dimethyl-8-(D-ribityl)lumazine + 2 H2O + Orthophosphate (R04457, EC 2.5.1.78). Catalysed by 6,7-dimethyl-8-ribityllumazine synthase: AL552_11715.
7) 6,7-Dimethyl-8-(D-ribityl)lumazine <=> Riboflavin. 2 6,7-Dimethyl-8-(D-ribityl)lumazine <=> Riboflavin + 5-Amino-6-(1-D-ribitylamino)uracil (R00066, EC 2.5.1.9). Catalysed by riboflavin synthase: AL552_11705, AL552_16345.
8) Riboflavin <=> FMN. ATP + Riboflavin <=> ADP + FMN (R00549, EC 2.7.1.26). Catalysed by riboflavin kinase / FMN adenylyltransferase: AL552_10975.
9) FMN <=> FAD. ATP + FMN <=> Diphosphate + FAD (R00161, EC 2.7.7.2). Catalysed by riboflavin kinase / FMN adenylyltransferase: AL552_10975.

Reaction sequence 5
1) Chorismate <=> Isochorismate (R01717, EC 5.4.4.2). Catalysed by menaquinone-specific isochorismate synthase: AL552_13030.
2) Isochorismate <=> 2-Succinyl-5-enolpyruvyl-6-hydroxy-3-cyclohexene-1-carboxylate. Isochorismate + 2-Oxoglutarate <=> 2-Succinyl-5-enolpyruvyl-6-hydroxy-3-cyclohexene-1-carboxylate + CO2 (R08165, EC 2.2.1.9). Catalysed by 2-succinyl-5-enolpyruvyl-6-hydroxy-3-cyclohexene-1-carboxylate synthase: AL552_13035.
3) 2-Succinyl-5-enolpyruvyl-6-hydroxy-3-cyclohexene-1-carboxylate <=> (1R,6R)-6-Hydroxy-2-succinylcyclohexa-2,4-diene-1-carboxylate. 2-Succinyl-5-enolpyruvyl-6-hydroxy-3-cyclohexene-1-carboxylate <=> (1R,6R)-6-Hydroxy-2-succinylcyclohexa-2,4-diene-1-carboxylate + Pyruvate (R08166, EC 4.2.99.20). Catalysed by 2-succinyl-6-hydroxy-2,4-cyclohexadiene-1-carboxylate synthase: AL552_13040.
4) (1R,6R)-6-Hydroxy-2-succinylcyclohexa-2,4-diene-1-carboxylate <=> 2-Succinylbenzoate. 2-Succinylbenzoate + H2O <=> (1R,6R)-6-Hydroxy-2-succinylcyclohexa-2,4-diene-1-carboxylate (R04031, EC 4.2.1.113). Catalysed by o-succinylbenzoate synthase: AL552_13050.
5) 2-Succinylbenzoate <=> 2-Succinylbenzoyl-CoA. ATP + 2-Succinylbenzoate + CoA <=> AMP + Diphosphate + 2-Succinylbenzoyl-CoA (R04030, EC 6.2.1.26). Catalysed by o-succinylbenzoate---CoA ligase: AL552_13055.
6) 2-Succinylbenzoyl-CoA <=> 1,4-Dihydroxy-2-naphthoyl-CoA. 2-Succinylbenzoyl-CoA <=> 1,4-Dihydroxy-2-naphthoyl-CoA + H2O (R07263, EC 4.1.3.36). Catalysed by naphthoate synthase: AL552_13045.
7) 1,4-Dihydroxy-2-naphthoyl-CoA <=> 1,4-Dihydroxy-2-naphthoate. 1,4-Dihydroxy-2-naphthoyl-CoA + H2O <=> 1,4-Dihydroxy-2-naphthoate + CoA (R07262, EC 3.1.2.28). Catalysed by 1,4-dihydroxy-2-naphthoyl-CoA hydrolase: AL552_07015.
8) 1,4-Dihydroxy-2-naphthoate + all-trans-Polyprenyl diphosphate <=> Demethylmenaquinol. all-trans-Polyprenyl diphosphate + 1,4-Dihydroxy-2-naphthoate <=> Demethylmenaquinol + Diphosphate + CO2 (R10757, EC 2.5.1.74). Catalysed by 1,4-dihydroxy-2-naphthoate polyprenyltransferase: AL552_09660.
9) Demethylmenaquinol <=> Menaquinol. Demethylmenaquinol + S-Adenosyl-L-methionine <=> Menaquinol + S-Adenosyl-L-homocysteine (R09736, EC 2.1.1.163). Catalysed by demethylmenaquinone methyltransferase / 2-methoxy-6-polyprenyl-1,4-benzoquinol methylase: AL552_25125.

Reaction sequence 6
1) Chorismate <=> 4-Hydroxybenzoate. 4-Hydroxybenzoate + Pyruvate <=> Chorismate (R01302, EC 4.1.3.40). Catalysed by chorismate lyase: AL552_23795.
2) 4-Hydroxybenzoate + all-trans-Polyprenyl diphosphate <=> 4-Hydroxy-3-polyprenylbenzoate. all-trans-Polyprenyl diphosphate + 4-Hydroxybenzoate <=> 4-Hydroxy-3-polyprenylbenzoate + Diphosphate (R05000, EC 2.5.1.39). Catalysed by 4-hydroxybenzoate polyprenyltransferase: ubiA (AL552_23790).
3) 4-Hydroxy-3-polyprenylbenzoate <=> 2-Polyprenylphenol. 2-Polyprenylphenol + CO2 <=> 4-Hydroxy-3-polyprenylbenzoate (R04985, EC 4.1.1.98). Catalysed by 4-hydroxy-3-polyprenylbenzoate decarboxylase: AL552_24050; flavin prenyltransferase: AL552_09985.
4) 2-Polyprenylphenol <=> 2-Polyprenyl-6-hydroxyphenol. 2-Polyprenylphenol + NADPH + H+ + Oxygen <=> 2-Polyprenyl-6-hydroxyphenol + NADP+ + H2O (R08768, EC 1.14.13.240). Catalysed by 2-polyprenylphenol 6-hydroxylase: AL552_21630.
5) 2-Polyprenyl-6-hydroxyphenol <=> 2-Polyprenyl-6-methoxyphenol. 2-Polyprenyl-6-hydroxyphenol + S-Adenosyl-L-methionine <=> 2-Polyprenyl-6-methoxyphenol + S-Adenosyl-L-homocysteine (R08769, EC 2.1.1.222). Catalysed by 2-polyprenyl-6-hydroxyphenyl methylase / 3-demethylubiquinone-9 3-methyltransferase: AL552_18325.
6) 2-Polyprenyl-6-methoxyphenol <=> 2-Methoxy-6-all-trans-polyprenyl-1,4-benzoquinol. 2-Polyprenyl-6-methoxyphenol + Oxygen <=> 2-Methoxy-6-all-trans-polyprenyl-1,4-benzoquinol + H2O (R12658, EC 1.14.13.-). Catalysed by 2-octaprenyl-6-methoxyphenol hydroxylase: AL552_21635.
7) 2-Methoxy-6-all-trans-polyprenyl-1,4-benzoquinol <=> 5-Methoxy-2-methyl-3-(all-trans-polyprenyl)benzene-1,4-diol. S-Adenosyl-L-methionine + 2-Methoxy-6-all-trans-polyprenyl-1,4-benzoquinol <=> S-Adenosyl-L-homocysteine + 5-Methoxy-2-methyl-3-(all-trans-polyprenyl)benzene-1,4-diol (R09737, EC 2.1.1.201). Catalysed by demethylmenaquinone methyltransferase / 2-methoxy-6-polyprenyl-1,4-benzoquinol methylase: AL552_25125.
8) 5-Methoxy-2-methyl-3-(all-trans-polyprenyl)benzene-1,4-diol <=> 3-Demethylubiquinol. 5-Methoxy-2-methyl-3-(all-trans-polyprenyl)benzene-1,4-diol + Reduced acceptor + Oxygen <=> 3-Demethylubiquinol + Acceptor + H2O (R12067, EC 1.14.99.60). Catalysed by 3-demethoxyubiquinol 3-hydroxylase: ubiF (AL552_11975).
9) 3-Demethylubiquinol <=> Ubiquinol. S-Adenosyl-L-methionine + 3-Demethylubiquinol <=> S-Adenosyl-L-homocysteine + Ubiquinol (R12657, EC 2.1.1.64). Catalysed by 2-polyprenyl-6-hydroxyphenyl methylase / 3-demethylubiquinone-9 3-methyltransferase: AL552_18325.

Reaction sequence 7
1) D-Glyceraldehyde 3-phosphate + Pyruvate <=> 1-Deoxy-D-xylulose 5-phosphate. Pyruvate + D-Glyceraldehyde 3-phosphate <=> 1-Deoxy-D-xylulose 5-phosphate + CO2 (R05636, EC 2.2.1.7). Catalysed by 1-deoxy-D-xylulose-5-phosphate synthase: AL552_11735.
2) 1-Deoxy-D-xylulose 5-phosphate <=> 2-C-Methyl-D-erythritol 4-phosphate. 2-C-Methyl-D-erythritol 4-phosphate + NADP+ <=> 1-Deoxy-D-xylulose 5-phosphate + NADPH + H+ (R05688, EC 1.1.1.267). Catalysed by 1-deoxy-D-xylulose-5-phosphate reductoisomerase: AL552_20150.
3) 2-C-Methyl-D-erythritol 4-phosphate <=> 4-(Cytidine 5'-diphospho)-2-C-methyl-D-erythritol. 2-C-Methyl-D-erythritol 4-phosphate + CTP <=> 4-(Cytidine 5'-diphospho)-2-C-methyl-D-erythritol + Diphosphate (R05633, EC 2.7.7.60). Catalysed by 2-C-methyl-D-erythritol 4-phosphate cytidylyltransferase: AL552_21490.
4) 4-(Cytidine 5'-diphospho)-2-C-methyl-D-erythritol <=> 2-Phospho-4-(cytidine 5'-diphospho)-2-C-methyl-D-erythritol. 4-(Cytidine 5'-diphospho)-2-C-methyl-D-erythritol + ATP <=> 2-Phospho-4-(cytidine 5'-diphospho)-2-C-methyl-D-erythritol + ADP (R05634, EC 2.7.1.148). Catalysed by 4-diphosphocytidyl-2-C-methyl-D-erythritol kinase: AL552_12100.
5) 2-Phospho-4-(cytidine 5'-diphospho)-2-C-methyl-D-erythritol <=> 2-C-Methyl-D-erythritol 2,4-cyclodiphosphate. 2-Phospho-4-(cytidine 5'-diphospho)-2-C-methyl-D-erythritol <=> 2-C-Methyl-D-erythritol 2,4-cyclodiphosphate + CMP (R05637, EC 4.6.1.12). Catalysed by 2-C-methyl-D-erythritol 2,4-cyclodiphosphate synthase: AL552_21485.
6) 2-C-Methyl-D-erythritol 2,4-cyclodiphosphate <=> 1-Hydroxy-2-methyl-2-butenyl 4-diphosphate. 2-C-Methyl-D-erythritol 2,4-cyclodiphosphate + 2 Reduced ferredoxin <=> 1-Hydroxy-2-methyl-2-butenyl 4-diphosphate + H2O + 2 Oxidized ferredoxin (R08689, EC 1.17.7.1). Catalysed by (E)-4-hydroxy-3-methylbut-2-enyl-diphosphate synthase: AL552_11390. Alternatively: 1-Hydroxy-2-methyl-2-butenyl 4-diphosphate + H2O + Oxidized flavodoxin <=> 2-C-Methyl-D-erythritol 2,4-cyclodiphosphate + Reduced flavodoxin (R10859, EC 1.17.7.3). Catalysed by (E)-4-hydroxy-3-methylbut-2-enyl-diphosphate synthase: AL552_11390.
7) 1-Hydroxy-2-methyl-2-butenyl 4-diphosphate <=> Isopentenyl diphosphate. 1-Hydroxy-2-methyl-2-butenyl 4-diphosphate + 2 Reduced ferredoxin + 2 H+ <=> Isopentenyl diphosphate + 2 Oxidized ferredoxin + H2O (R05884, EC 1.17.7.4). Catalysed by 4-hydroxy-3-methylbut-2-en-1-yl diphosphate reductase: AL552_10995.
8) Isopentenyl diphosphate <=> Dimethylallyl diphosphate (R01123, EC 5.3.3.2). Catalysed by isopentenyl-diphosphate Delta-isomerase: AL552_01890.

Reaction sequence 8
1) Chorismate <=> 4-Hydroxybenzoate. Reaction R01302 (AL552_23795), as in step 1 of reaction sequence 6.
2) 4-Hydroxybenzoate + all-trans-Polyprenyl diphosphate <=> 4-Hydroxy-3-polyprenylbenzoate. Reaction R05000 (ubiA), as in step 2 of reaction sequence 6.
3) 4-Hydroxy-3-polyprenylbenzoate <=> 2-Polyprenylphenol. Reaction R04985 (AL552_24050, AL552_09985), as in step 3 of reaction sequence 6.
4) 2-Polyprenylphenol <=> 2-Polyprenyl-6-hydroxyphenol. 2-Polyprenylphenol + Prephenate + Acceptor <=> 2-Polyprenyl-6-hydroxyphenol + Phenylpyruvate + CO2 + Reduced acceptor (R13439, EC 1.97.1.15). Catalysed by 2-(all-trans-polyprenyl)phenol 6-hydroxylase (prephenate) UbiU: AL552_20880; 2-(all-trans-polyprenyl)phenol 6-hydroxylase (prephenate) UbiV: AL552_20885.
5) 2-Polyprenyl-6-hydroxyphenol <=> 2-Polyprenyl-6-methoxyphenol. Reaction R08769 (AL552_18325), as in step 5 of reaction sequence 6.
6) 2-Polyprenyl-6-methoxyphenol <=> 2-Methoxy-6-all-trans-polyprenyl-1,4-benzoquinol. 2-Polyprenyl-6-methoxyphenol + Prephenate + Acceptor <=> 2-Methoxy-6-all-trans-polyprenyl-1,4-benzoquinol + Phenylpyruvate + CO2 + Reduced acceptor (R13440, EC 1.97.1.15). Catalysed by 2-(all-trans-polyprenyl)phenol 6-hydroxylase (prephenate) UbiU: AL552_20880; 2-(all-trans-polyprenyl)phenol 6-hydroxylase (prephenate) UbiV: AL552_20885.
7) 2-Methoxy-6-all-trans-polyprenyl-1,4-benzoquinol <=> 5-Methoxy-2-methyl-3-(all-trans-polyprenyl)benzene-1,4-diol. Reaction R09737 (AL552_25125), as in step 7 of reaction sequence 6.
8) 5-Methoxy-2-methyl-3-(all-trans-polyprenyl)benzene-1,4-diol <=> 3-Demethylubiquinol. 5-Methoxy-2-methyl-3-(all-trans-polyprenyl)benzene-1,4-diol + Prephenate + Acceptor <=> 3-Demethylubiquinol + Phenylpyruvate + CO2 + Reduced acceptor (R13441, EC 1.97.1.15). Catalysed by 2-(all-trans-polyprenyl)phenol 6-hydroxylase (prephenate) UbiU: AL552_20880; 2-(all-trans-polyprenyl)phenol 6-hydroxylase (prephenate) UbiV: AL552_20885.
9) 3-Demethylubiquinol <=> Ubiquinol. Reaction R12657 (AL552_18325), as in step 9 of reaction sequence 6.

Reaction sequence 9
1) Phosphoenolpyruvate + D-Erythrose 4-phosphate <=> 2-Dehydro-3-deoxy-D-arabino-heptonate 7-phosphate. Phosphoenolpyruvate + D-Erythrose 4-phosphate + H2O <=> 2-Dehydro-3-deoxy-D-arabino-heptonate 7-phosphate + Orthophosphate (R01826, EC 2.5.1.54). Catalysed by 3-deoxy-7-phosphoheptulonate synthase: AL552_05505, AL552_11045, AL552_15770.
2) 2-Dehydro-3-deoxy-D-arabino-heptonate 7-phosphate <=> 3-Dehydroquinate. 2-Dehydro-3-deoxy-D-arabino-heptonate 7-phosphate <=> 3-Dehydroquinate + Orthophosphate (R03083, EC 4.2.3.4). Catalysed by 3-dehydroquinate synthase: AL552_22565.
3) 3-Dehydroquinate <=> 3-Dehydroshikimate. 3-Dehydroquinate <=> 3-Dehydroshikimate + H2O (R03084, EC 4.2.1.10). Catalysed by 3-dehydroquinate dehydratase II: aroQ (AL552_23260).
4) 3-Dehydroshikimate <=> Shikimate. Shikimate + NADP+ <=> 3-Dehydroshikimate + NADPH + H+ (R02413, EC 1.1.1.25). Catalysed by shikimate dehydrogenase: AL552_24755.
5) Shikimate <=> Shikimate 3-phosphate. ATP + Shikimate <=> ADP + Shikimate 3-phosphate (R02412, EC 2.7.1.71). Catalysed by shikimate kinase: AL552_22570.
6) Shikimate 3-phosphate <=> 5-O-(1-Carboxyvinyl)-3-phosphoshikimate. Phosphoenolpyruvate + Shikimate 3-phosphate <=> Orthophosphate + 5-O-(1-Carboxyvinyl)-3-phosphoshikimate (R03460, EC 2.5.1.19). Catalysed by 3-phosphoshikimate 1-carboxyvinyltransferase: aroA (AL552_13490).
7) 5-O-(1-Carboxyvinyl)-3-phosphoshikimate <=> Chorismate. 5-O-(1-Carboxyvinyl)-3-phosphoshikimate <=> Chorismate + Orthophosphate (R01714, EC 4.2.3.5). Catalysed by chorismate synthase: AL552_19590.

Reaction sequence 10
1) Chorismate <=> Anthranilate. Chorismate + Ammonia <=> Anthranilate + Pyruvate + H2O (R00985, EC 4.1.3.27). Catalysed by anthranilate synthase component I: AL552_18455; anthranilate synthase component II: AL552_18460. Alternatively: Chorismate + L-Glutamine <=> Anthranilate + Pyruvate + L-Glutamate (R00986, EC 4.1.3.27). Catalysed by anthranilate synthase component I: AL552_18455; anthranilate synthase component II: AL552_18460.
2) Anthranilate <=> N-(5-Phospho-D-ribosyl)anthranilate. N-(5-Phospho-D-ribosyl)anthranilate + Diphosphate <=> Anthranilate + 5-Phospho-alpha-D-ribose 1-diphosphate (R01073, EC 2.4.2.18). Catalysed by anthranilate phosphoribosyltransferase: trpD (AL552_18465).
3) N-(5-Phospho-D-ribosyl)anthranilate <=> 1-(2-Carboxyphenylamino)-1-deoxy-D-ribulose 5-phosphate (R03509, EC 5.3.1.24). Catalysed by indole-3-glycerol phosphate synthase / phosphoribosylanthranilate isomerase: AL552_18470.
4) 1-(2-Carboxyphenylamino)-1-deoxy-D-ribulose 5-phosphate <=> Indoleglycerol phosphate. 1-(2-Carboxyphenylamino)-1-deoxy-D-ribulose 5-phosphate <=> Indoleglycerol phosphate + CO2 + H2O (R03508, EC 4.1.1.48). Catalysed by indole-3-glycerol phosphate synthase / phosphoribosylanthranilate isomerase: AL552_18470.
5) Indoleglycerol phosphate <=> L-Tryptophan. L-Serine + Indoleglycerol phosphate <=> L-Tryptophan + D-Glyceraldehyde 3-phosphate + H2O (R02722, EC 4.2.1.20). Catalysed by tryptophan synthase alpha chain: AL552_18480; tryptophan synthase beta chain: trpB (AL552_00350), trpB (AL552_18475).

Reaction sequence 11
1) Acetyl-CoA + Oxaloacetate <=> Citrate. Citrate + CoA <=> Acetyl-CoA + H2O + Oxaloacetate (R00351, EC 2.3.3.1, 2.3.3.5). Catalysed by citrate synthase: gltA (AL552_12600); 2-methylcitrate synthase: AL552_15600.
2) Citrate <=> cis-Aconitate. Citrate <=> cis-Aconitate + H2O (R01325, EC 4.2.1.3). Catalysed by aconitate hydratase 2 / 2-methylisocitrate dehydratase: acnB (AL552_21130).
3) cis-Aconitate <=> Isocitrate. Isocitrate <=> cis-Aconitate + H2O (R01900, EC 4.2.1.3). Catalysed by aconitate hydratase 2 / 2-methylisocitrate dehydratase: acnB.
4) Isocitrate <=> Glyoxylate. Isocitrate <=> Succinate + Glyoxylate (R00479, EC 4.1.3.1). Catalysed by isocitrate/methylisocitrate lyase: AL552_11270.
5) Acetyl-CoA + Glyoxylate <=> (S)-Malate. (S)-Malate + CoA <=> Acetyl-CoA + H2O + Glyoxylate (R00472, EC 2.3.3.9). Catalysed by malate synthase: AL552_02245, AL552_11265.
6) (S)-Malate <=> Oxaloacetate. (S)-Malate + NAD+ <=> Oxaloacetate + NADH + H+ (R00342, EC 1.1.1.37). Catalysed by malate dehydrogenase: AL552_10040.

Reaction sequence 12
1) L-Aspartate <=> 4-Phospho-L-aspartate. ATP + L-Aspartate <=> ADP + 4-Phospho-L-aspartate (R00480, EC 2.7.2.4). Catalysed by aspartate kinase: AL552_15210, AL552_21430, AL552_22385; bifunctional aspartokinase / homoserine dehydrogenase 1: AL552_10785; bifunctional aspartokinase / homoserine dehydrogenase 2: metL (AL552_22670).
2) 4-Phospho-L-aspartate <=> L-Aspartate 4-semialdehyde. L-Aspartate 4-semialdehyde + Orthophosphate + NADP+ <=> 4-Phospho-L-aspartate + NADPH + H+ (R02291, EC 1.2.1.11). Catalysed by aspartate-semialdehyde dehydrogenase: asd (AL552_19260), AL552_19540.
3) L-Aspartate 4-semialdehyde <=> L-Homoserine. L-Homoserine + NAD+ <=> L-Aspartate 4-semialdehyde + NADH + H+ (R01773, EC 1.1.1.3). Catalysed by bifunctional aspartokinase / homoserine dehydrogenase 1: AL552_10785; bifunctional aspartokinase / homoserine dehydrogenase 2: metL. Alternatively: L-Homoserine + NADP+ <=> L-Aspartate 4-semialdehyde + NADPH + H+ (R01775, EC 1.1.1.3). Catalysed by bifunctional aspartokinase / homoserine dehydrogenase 1: AL552_10785; bifunctional aspartokinase / homoserine dehydrogenase 2: metL.
4) L-Homoserine <=> O-Phospho-L-homoserine. ATP + L-Homoserine <=> ADP + O-Phospho-L-homoserine (R01771, EC 2.7.1.39). Catalysed by homoserine kinase: AL552_10790.
5) O-Phospho-L-homoserine <=> L-Threonine. O-Phospho-L-homoserine + H2O <=> L-Threonine + Orthophosphate (R01466, EC 4.2.3.1). Catalysed by threonine synthase: AL552_10795.

Reaction sequence 13
1) 3-Methyl-2-oxobutanoic acid + Acetyl-CoA <=> alpha-Isopropylmalate. alpha-Isopropylmalate + CoA <=> Acetyl-CoA + 3-Methyl-2-oxobutanoic acid + H2O (R01213, EC 2.3.3.13). Catalysed by 2-isopropylmalate synthase: AL552_10140.
2) alpha-Isopropylmalate <=> (2R,3S)-3-Isopropylmalate. alpha-Isopropylmalate <=> 2-Isopropylmaleate + H2O (R03968, EC 4.2.1.33). Catalysed by 3-isopropylmalate/(R)-2-methylmalate dehydratase large subunit: leuC (AL552_10130); 3-isopropylmalate/(R)-2-methylmalate dehydratase small subunit: leuD (AL552_10125). Then: (2R,3S)-3-Isopropylmalate <=> 2-Isopropylmaleate + H2O (R04001, EC 4.2.1.33). Catalysed by 3-isopropylmalate/(R)-2-methylmalate dehydratase large subunit: leuC; 3-isopropylmalate/(R)-2-methylmalate dehydratase small subunit: leuD.
3) (2R,3S)-3-Isopropylmalate => 4-Methyl-2-oxopentanoate. (2R,3S)-3-Isopropylmalate + NAD+ <=> (2S)-2-Isopropyl-3-oxosuccinate + NADH + H+ (R04426, EC 1.1.1.85). Catalysed by 3-isopropylmalate dehydrogenase: leuB (AL552_10135). Then: 4-Methyl-2-oxopentanoate + CO2 <=> (2S)-2-Isopropyl-3-oxosuccinate (R01652). Non-enzymatic.

The pathway described above: Biosynthesis of secondary metabolites - Vibrio diabolicus
KEGG pathway vdb01110
Class: Pathway map
